One subsystem of AGORA2 Staphylococcus aureus M0102, a genome-scale metabolic model of Staphylococcus aureus M0102, version 2.01: 9 reactions and 14 genes.

1. Acetyl Coenzyme A C-Acetyltransferase, EC 2.3.1.9
   2 Acetyl-CoA ⇌ Acetoacetyl-CoA + Coenzyme A  (cytosol)
   Genes: (SWO_RS05470 or SWO_RS04555 or SWO_RS06495) or (SWO_RS05470 or SWO_RS06495)

2. anthranilate synthase, EC 4.1.3.27
   chorismate + L-glutamine → anthranilate + L-glutamate + proton + Pyruvate  (cytosol)
   Genes: 1157010.3.1205_1.peg or 1157010.3.1206_2.peg

3. anthranilate phosphoribosyltransferase, EC 2.4.2.18
   anthranilate + 5-Phospho-alpha-D-ribose 1-diphosphate → Diphosphate + N-(5-Phospho-D-ribosyl)anthranilate  (cytosol)
   Genes: 1157010.3.1207_5.peg

4. phosphoribosylanthranilate isomerase, EC 5.3.1.24
   N-(5-Phospho-D-ribosyl)anthranilate ⇌ 1-(2-Carboxyphenylamino)-1-deoxy-D-ribulose 5-phosphate  (cytosol)
   Genes: 1157010.3.1209_6.peg

5. indole-3-glycerol-phosphate synthase, EC 4.1.1.48
   1-(2-Carboxyphenylamino)-1-deoxy-D-ribulose 5-phosphate + proton → C-(3-Indolyl)-glycerol 3-phosphate + Carbon dioxide + Water  (cytosol)
   Genes: 1157010.3.1208_9.peg

6. tryptophan synthase (indoleglycerol phosphate), EC 4.2.1.20
   C-(3-Indolyl)-glycerol 3-phosphate + L-serine → Glyceraldehyde 3-phosphate + Water + L-tryptophan  (cytosol)
   Genes: 1157010.3.1210_11.peg or 1157010.3.1211_10.peg

7. (1S,2R)-1-C-(indol-3-yl)glycerol 3-phosphate, EC 4.2.1.20
   C-(3-Indolyl)-glycerol 3-phosphate ⇌ Glyceraldehyde 3-phosphate + Indole  (cytosol)
   Genes: SWO_RS10080 and SWO_RS10075

8. tryptophan synthase (indole), EC 4.2.1.122, 4.2.1.20
   Indole + L-serine → Water + L-tryptophan  (cytosol)
   Genes: SWO_RS10075 and SWO_RS10080

9. anthranilate synthase 2, EC 4.1.3.27
   chorismate + Ammonium → anthranilate + Water + proton + Pyruvate  (cytosol)
   Genes: SWO_RS10055 and SWO_RS10050

Genes: SWO_RS05470, SWO_RS04555, SWO_RS06495, 1157010.3.1207_5.peg, 1157010.3.1205_1.peg, 1157010.3.1206_2.peg, SWO_RS10055, SWO_RS10050, 1157010.3.1208_9.peg, 1157010.3.1209_6.peg, 1157010.3.1210_11.peg, 1157010.3.1211_10.peg, SWO_RS10075, SWO_RS10080

Subsystem: Tryptophan metabolism